Biosynthesis of various plant secondary metabolites - Salmonella enterica subsp. enterica serovar Typhimurium U288
KEGG pathway setu00999
Organism: Salmonella enterica subsp. enterica serovar Typhimurium U288 (Prokaryotes > Bacteria > Enterobacteria > Salmonella)
Genes are placed on KEGG's reference pathway by orthology. The organism may not use every step.
Only part of this genome's gene assignments is listed here.
Class: Metabolism > Biosynthesis of other secondary metabolites

Reactions:
- L-Methionine => S-Adenosyl-L-methionine. Orthophosphate + Diphosphate + S-Adenosyl-L-methionine <=> ATP + L-Methionine + H2O (R00177, EC 2.5.1.6). Catalysed by S-adenosylmethionine synthetase: STU288_15640.
- cis-beta-D-Glucosyl-2-hydroxycinnamate => cis-2-Hydroxycinnamate. cis-beta-D-Glucosyl-2-hydroxycinnamate + H2O <=> cis-2-Hydroxycinnamate + D-Glucose (R04998, EC 3.2.1.21). Catalysed by beta-glucosidase: STU288_07215.
- 3-Dehydroshikimate => 3,5-Dehydroshikimate. 3-Dehydroshikimate + NADP+ <=> 3,5-Dehydroshikimate + NADPH + H+ (R12885, EC 1.1.1.25). Catalysed by shikimate dehydrogenase: aroE (STU288_17205).
